EMBL GEMs Actinomyces timonensis DSM 23838 7400942: Glycerophospholipid metabolism
Organism: Actinomyces timonensis DSM 23838 7400942
64 reactions and 12 genes.
The model file names no subsystems; reactions are grouped by the subsystem or pathway that their identifiers have in BiGG, VMH, KEGG or MetaCyc, so a group may be only a fragment of its pathway.

1. 2-acyl-glycerophospho-ethanolamine acyltransferase (n-C12:0) (2AGPEAT120)
   2-Acyl-sn-glycero-3-phosphoethanolamine (n-C12:0) + ATP + Dodecanoate (n-C12:0) → AMP + Phosphatidylethanolamine (didodecanoyl, n-C12:0) + Diphosphate  (cytosol)
   Genes: WP_017178795.1

2. 2-acyl-glycerophospho-ethanolamine acyltransferase (n-C14:1) (2AGPEAT141)
   2-Acyl-sn-glycero-3-phosphoethanolamine (n-C14:1) + ATP + Tetradecenoate (n-C14:1) → AMP + Phosphatidylethanolamine (ditetradec-7-enoyl, n-C14:1) + Diphosphate  (cytosol)
   Genes: WP_017178795.1

3. 2-acyl-glycerophospho-ethanolamine acyltransferase (n-C18:1) (2AGPEAT181)
   2-Acyl-sn-glycero-3-phosphoethanolamine (n-C18:1) + ATP + Octadecenoate (n-C18:1) → AMP + Phosphatidylethanolamine (dioctadec-11-enoyl, n-C18:1) + Diphosphate  (cytosol)
   Genes: WP_017178795.1

4. 2-acyl-glycerophospho-glycerol acyltransferase (n-C12:0) (2AGPGAT120)
   2-Acyl-sn-glycero-3-phosphoglycerol (n-C12:0) + ATP + Dodecanoate (n-C12:0) → AMP + Phosphatidylglycerol (didodecanoyl, n-C12:0) + Diphosphate  (cytosol)
   Genes: WP_017178795.1

5. 2-acyl-glycerophospho-glycerol acyltransferase (n-C14:1) (2AGPGAT141)
   2-Acyl-sn-glycero-3-phosphoglycerol (n-C14:1) + ATP + Tetradecenoate (n-C14:1) → AMP + Phosphatidylglycerol (ditetradec-7-enoyl, n-C14:1) + Diphosphate  (cytosol)
   Genes: WP_017178795.1

6. 2-acyl-glycerophospho-glycerol acyltransferase (n-C18:1) (2AGPGAT181)
   2-Acyl-sn-glycero-3-phosphoglycerol (n-C18:1) + ATP + Octadecenoate (n-C18:1) → AMP + Phosphatidylglycerol (dioctadec-11-enoyl, n-C18:1) + Diphosphate  (cytosol)
   Genes: WP_017178795.1

7. Acyl-(acyl carrier protein):phosphate acyltransferase (C14:0) (ACPPAT140)
   H+ + Myristoyl-ACP (n-C14:0ACP) + Phosphate → Acyl carrier protein + Tetradecanoyl-phosphate (n-C14:0)  (cytosol)

8. Acylphosphatase (C14:0) (APH140)
   H2O + Tetradecanoyl-phosphate (n-C14:0) → 2 H+ + Phosphate + Tetradecanoate (n-C14:0)  (cytosol)
   Genes: WP_017177177.1

9. 2-acyl-glycerophospho-ethanolamine acyltransferase (n-C14:0) (2AGPEAT140)
   2-Acyl-sn-glycero-3-phosphoethanolamine (n-C14:0) + ATP + Tetradecanoate (n-C14:0) → AMP + Phosphatidylethanolamine (ditetradecanoyl, n-C14:0) + Diphosphate  (cytosol)
   Genes: WP_017178795.1

10. 2-acyl-glycerophospho-glycerol acyltransferase (n-C14:0) (2AGPGAT140)
   2-Acyl-sn-glycero-3-phosphoglycerol (n-C14:0) + ATP + Tetradecanoate (n-C14:0) → AMP + Phosphatidylglycerol (ditetradecanoyl, n-C14:0) + Diphosphate  (cytosol)
   Genes: WP_017178795.1

11. Diacylglycerol kinase (n-C12:0) (DAGK120)
   1,2-Diacyl-sn-glycerol (didodecanoyl, n-C12:0) + ATP → ADP + H+ + 1,2-didodecanoyl-sn-glycerol 3-phosphate  (cytosol)
   Genes: WP_017177642.1

12. Diacylglycerol kinase (n-C14:0) (DAGK140)
   1,2-Diacyl-sn-glycerol (ditetradecanoyl, n-C14:0) + ATP → ADP + H+ + 1,2-ditetradecanoyl-sn-glycerol 3-phosphate  (cytosol)
   Genes: WP_017177642.1

13. Diacylglycerol kinase (n-C14:1) (DAGK141)
   1,2-Diacyl-sn-glycerol (ditetradec-7-enoyl, n-C14:1) + ATP → ADP + H+ + 1,2-ditetradec-7-enoyl-sn-glycerol 3-phosphate  (cytosol)
   Genes: WP_017177642.1

14. Diacylglycerol kinase (n-C16:0) (DAGK160), EC 2.7.1.107
   1,2-Diacyl-sn-glycerol (dihexadecanoyl, n-C16:0) + ATP → ADP + H+ + 1,2-dihexadecanoyl-sn-glycerol 3-phosphate  (cytosol)
   Genes: WP_017177642.1

15. CDP-diacylglycerol synthetase (n-C16:0) (DASYN160), EC 2.7.7.41
   CTP + H+ + 1,2-dihexadecanoyl-sn-glycerol 3-phosphate → CDP-1,2-dihexadecanoylglycerol + Diphosphate  (cytosol)
   Genes: WP_043508064.1

16. CDPPT160
   CDP-1,2-dihexadecanoylglycerol + Myo-Inositol → CMP + H+ + Phosphatidyl 1D myo inositol  (cytosol)
   Genes: WP_017178710.1

17. Phosphatidylglycerol synthase (n-C16:0) (PGSA160), EC 2.7.8.5
   CDP-1,2-dihexadecanoylglycerol + Glycerol 3-phosphate → CMP + H+ + Phosphatidylglycerophosphate (dihexadecanoyl, n-C16:0)  (cytosol)
   Genes: WP_017178272.1

18. Diacylglycerol kinase (n-C16:1) (DAGK161)
   1,2-Diacyl-sn-glycerol (dihexadec-9-enoyl, n-C16:1) + ATP → ADP + H+ + 1,2-dihexadec-9-enoyl-sn-glycerol 3-phosphate  (cytosol)
   Genes: WP_017177642.1

19. Diacylglycerol kinase (n-C18:0) (DAGK180)
   1,2-Diacyl-sn-glycerol (dioctadecanoyl, n-C18:0) + ATP → ADP + H+ + 1,2-dioctadecanoyl-sn-glycerol 3-phosphate  (cytosol)
   Genes: WP_017177642.1

20. Lysophospholipase L2 (2-acylglycerophosphotidate, n-C16:1) (LPLIPAL2A161)
   2-hexadec-9-enoyl-sn-glycerol 3-phosphate + H2O → Glycerol 3-phosphate + 2 H+ + Hexadecenoate (n-C16:1)  (cytosol)

21. Glycerol-3-phosphate acyltransferase (C16:0) (G3PAT160), EC 2.3.1.15
   Glycerol 3-phosphate + Palmitoyl-ACP (n-C16:0ACP) → 1-hexadecanoyl-sn-glycerol 3-phosphate + Acyl carrier protein  (cytosol)

22. 1-hexadecanoyl-sn-glycerol 3-phosphate O-acyltransferase (n-C16:0) (AGPAT160), EC 2.3.1.51
   1-hexadecanoyl-sn-glycerol 3-phosphate + Palmitoyl-ACP (n-C16:0ACP) → Acyl carrier protein + 1,2-dihexadecanoyl-sn-glycerol 3-phosphate  (cytosol)
   Genes: WP_017178307.1 or WP_026048812.1

23. Glycerol-3-phosphate acyltransferase (C16:1) (G3PAT161), EC 2.3.1.15
   Glycerol 3-phosphate + Cis-hexadec-9-enoyl-[acyl-carrier protein] (n-C16:1) → 1-hexadec-9-enoyl-sn-glycerol 3-phosphate + Acyl carrier protein  (cytosol)

24. 1-hexadec-7-enoyl-sn-glycerol 3-phosphate O-acyltransferase (n-C16:1) (AGPAT161), EC 2.3.1.51
   1-hexadec-9-enoyl-sn-glycerol 3-phosphate + Cis-hexadec-9-enoyl-[acyl-carrier protein] (n-C16:1) → Acyl carrier protein + 1,2-dihexadec-9-enoyl-sn-glycerol 3-phosphate  (cytosol)
   Genes: WP_017178307.1

25. Glycerol-3-phosphate acyltransferase (C18:0) (G3PAT180), EC 2.3.1.15
   Glycerol 3-phosphate + Octadecanoyl-ACP (n-C18:0ACP) → 1-octadecanoyl-sn-glycerol 3-phosphate + Acyl carrier protein  (cytosol)

26. 1-octadecanoyl-sn-glycerol 3-phosphate O-acyltransferase (n-C18:0) (AGPAT180), EC 2.3.1.51
   1-octadecanoyl-sn-glycerol 3-phosphate + Octadecanoyl-ACP (n-C18:0ACP) → Acyl carrier protein + 1,2-dioctadecanoyl-sn-glycerol 3-phosphate  (cytosol)
   Genes: WP_017178307.1

27. Glycerol-3-phosphate acyltransferase (C18:1) (G3PAT181), EC 2.3.1.15
   Glycerol 3-phosphate + Cis-octadec-11-enoyl-[acyl-carrier protein] (n-C18:1) → 1-octadec-11-enoyl-sn-glycerol 3-phosphate + Acyl carrier protein  (cytosol)

28. 1-octadec-7-enoyl-sn-glycerol 3-phosphate O-acyltransferase (n-C18:1) (AGPAT181), EC 2.3.1.51
   1-octadec-11-enoyl-sn-glycerol 3-phosphate + Cis-octadec-11-enoyl-[acyl-carrier protein] (n-C18:1) → Acyl carrier protein + 1,2-dioctadec-11-enoyl-sn-glycerol 3-phosphate  (cytosol)
   Genes: WP_017178307.1

29. Phosphatidate phosphatase (n-C18:1) (PAPA181)
   H2O + 1,2-dioctadec-11-enoyl-sn-glycerol 3-phosphate → 1,2-Diacyl-sn-glycerol (dioctadec-11-enoyl, n-C18:1) + Phosphate  (cytosol)

30. Diacylglycerol kinase (n-C18:1) (DAGK181)
   1,2-Diacyl-sn-glycerol (dioctadec-11-enoyl, n-C18:1) + ATP → ADP + H+ + 1,2-dioctadec-11-enoyl-sn-glycerol 3-phosphate  (cytosol)
   Genes: WP_017177642.1

31. Glycerol-3-phosphate dehydrogenase (NAD) (G3PD1), EC 1.1.1.94
   Glycerol 3-phosphate + Nicotinamide adenine dinucleotide ⇌ Dihydroxyacetone phosphate + H+ + Nicotinamide adenine dinucleotide - reduced  (cytosol)
   Genes: WP_017177011.1 or WP_017177400.1 or WP_017178308.1

32. 2-acyl-glycerophospho-ethanolamine acyltransferase (n-C16:1) (2AGPEAT161)
   2-Acyl-sn-glycero-3-phosphoethanolamine (n-C16:1) + ATP + Hexadecenoate (n-C16:1) → AMP + Phosphatidylethanolamine (dihexadec-9enoyl, n-C16:1) + Diphosphate  (cytosol)
   Genes: WP_017178795.1

33. 2-acyl-glycerophospho-glycerol acyltransferase (n-C16:1) (2AGPGAT161)
   2-Acyl-sn-glycero-3-phosphoglycerol (n-C16:1) + ATP + Hexadecenoate (n-C16:1) → AMP + Phosphatidylglycerol (dihexadec-9-enoyl, n-C16:1) + Diphosphate  (cytosol)
   Genes: WP_017178795.1

34. Lysophospholipase L2 (2-acylglycerophosphotidate, n-C18:0) (LPLIPAL2A180), EC 3.1.1.5
   2-octadecanoyl-sn-glycerol 3-phosphate + H2O → Glycerol 3-phosphate + 2 H+ + Octadecanoate (n-C18:0)  (cytosol)

35. 2-acyl-glycerophospho-ethanolamine acyltransferase (n-C18:0) (2AGPEAT180), EC 2.3.1.40
   2-Acyl-sn-glycero-3-phosphoethanolamine (n-C18:0) + ATP + Octadecanoate (n-C18:0) → AMP + Phosphatidylethanolamine (dioctadecanoyl, n-C18:0) + Diphosphate  (cytosol)
   Genes: WP_017178795.1

36. 2-acyl-glycerophospho-glycerol acyltransferase (n-C18:0) (2AGPGAT180)
   2-Acyl-sn-glycero-3-phosphoglycerol (n-C18:0) + ATP + Octadecanoate (n-C18:0) → AMP + Phosphatidylglycerol (dioctadecanoyl, n-C18:0) + Diphosphate  (cytosol)
   Genes: WP_017178795.1

37. Lysophospholipase L2 (2-acylglycerophosphoglycerol, n-C16:0) (LPLIPAL2G160)
   2-Acyl-sn-glycero-3-phosphoglycerol (n-C16:0) + H2O → Glycerophosphoglycerol + H+ + Hexadecanoate (n-C16:0)  (cytosol)

38. Glycerophosphodiester phosphodiesterase (Glycerophosphoglycerol) (GPDDA4), EC 3.1.4.46
   Glycerophosphoglycerol + H2O → Glycerol + Glycerol 3-phosphate + H+  (cytosol)
   Genes: WP_082181137.1

39. 2-acyl-glycerophospho-ethanolamine acyltransferase (n-C16:0) (2AGPEAT160), EC 2.3.1.40
   2-Acyl-sn-glycero-3-phosphoethanolamine (n-C16:0) + ATP + Hexadecanoate (n-C16:0) → AMP + Phosphatidylethanolamine (dihexadecanoyl, n-C16:0) + Diphosphate  (cytosol)
   Genes: WP_017178795.1

40. 2-acyl-glycerophospho-glycerol acyltransferase (n-C16:0) (2AGPGAT160)
   2-Acyl-sn-glycero-3-phosphoglycerol (n-C16:0) + ATP + Hexadecanoate (n-C16:0) → AMP + Phosphatidylglycerol (dihexadecanoyl, n-C16:0) + Diphosphate  (cytosol)
   Genes: WP_017178795.1

41. Phosphatidate phosphatase (periplasmic, n-C12:0) (PAPA120pp)
   H2O + 1,2-didodecanoyl-sn-glycerol 3-phosphate → 1,2-Diacyl-sn-glycerol (didodecanoyl, n-C12:0) + Phosphate  (periplasm)

42. Phosphatidate phosphatase (periplasmic, n-C14:0) (PAPA140pp)
   H2O + 1,2-ditetradecanoyl-sn-glycerol 3-phosphate → 1,2-Diacyl-sn-glycerol (ditetradecanoyl, n-C14:0) + Phosphate  (periplasm)

43. Phosphatidate phosphatase (periplasmic, n-C14:1) (PAPA141pp)
   H2O + 1,2-ditetradec-7-enoyl-sn-glycerol 3-phosphate → 1,2-Diacyl-sn-glycerol (ditetradec-7-enoyl, n-C14:1) + Phosphate  (periplasm)

44. Phosphatidate phosphatase (periplasmic, n-C16:1) (PAPA161pp)
   H2O + 1,2-dihexadec-9-enoyl-sn-glycerol 3-phosphate → 1,2-Diacyl-sn-glycerol (dihexadec-9-enoyl, n-C16:1) + Phosphate  (periplasm)

45. Phosphatidate phosphatase (periplasmic, n-C18:0) (PAPA180pp)
   H2O + 1,2-dioctadecanoyl-sn-glycerol 3-phosphate → 1,2-Diacyl-sn-glycerol (dioctadecanoyl, n-C18:0) + Phosphate  (periplasm)

46. Phosphatidylglycerol phosphate phosphatase (periplasm, n-C16:0) (PGPP160pp), EC 3.1.3.27
   H2O + Phosphatidylglycerophosphate (dihexadecanoyl, n-C16:0) → Phosphatidylglycerol (dihexadecanoyl, n-C16:0) + Phosphate  (periplasm)

47. Phospholipase A1 (phosphatidylglycerol, n-C16:0) (periplasm) (PLIPA1G160pp)
   H2O + Phosphatidylglycerol (dihexadecanoyl, n-C16:0) → 2-Acyl-sn-glycero-3-phosphoglycerol (n-C16:0) + H+ + Hexadecanoate (n-C16:0)  (periplasm)

48. Phospholipase A1 (phosphatidate, n-C16:1) (periplasm) (PLIPA1A161pp)
   H2O + 1,2-dihexadec-9-enoyl-sn-glycerol 3-phosphate → 2-hexadec-9-enoyl-sn-glycerol 3-phosphate + Hexadecenoate (n-C16:1)  (periplasm)

49. Phospholipase A1 (phosphatidate, n-C18:0) (periplasm) (PLIPA1A180pp), EC 3.1.1.32
   H2O + 1,2-dioctadecanoyl-sn-glycerol 3-phosphate → 2-octadecanoyl-sn-glycerol 3-phosphate + Octadecanoate (n-C18:0)  (periplasm)

50. Phospholipase A1 (phosphatidylethanolamine, n-C12:0) (periplasm) (PLIPA1E120pp)
   H2O + Phosphatidylethanolamine (didodecanoyl, n-C12:0) → 2-Acyl-sn-glycero-3-phosphoethanolamine (n-C12:0) + Dodecanoate (n-C12:0) + H+  (periplasm)

51. Phospholipase A1 (phosphatidylethanolamine, n-C14:0) (periplasm) (PLIPA1E140pp)
   H2O + Phosphatidylethanolamine (ditetradecanoyl, n-C14:0) → 2-Acyl-sn-glycero-3-phosphoethanolamine (n-C14:0) + H+ + Tetradecanoate (n-C14:0)  (periplasm)

52. Phospholipase A1 (phosphatidylethanolamine, n-C14:1) (periplasm) (PLIPA1E141pp)
   H2O + Phosphatidylethanolamine (ditetradec-7-enoyl, n-C14:1) → 2-Acyl-sn-glycero-3-phosphoethanolamine (n-C14:1) + H+ + Tetradecenoate (n-C14:1)  (periplasm)

53. Phospholipase A1 (phosphatidylethanolamine, n-C16:0) (periplasm) (PLIPA1E160pp), EC 3.1.1.32
   H2O + Phosphatidylethanolamine (dihexadecanoyl, n-C16:0) → 2-Acyl-sn-glycero-3-phosphoethanolamine (n-C16:0) + H+ + Hexadecanoate (n-C16:0)  (periplasm)

54. Phospholipase A1 (phosphatidylethanolamine, n-C16:1) (periplasm) (PLIPA1E161pp)
   H2O + Phosphatidylethanolamine (dihexadec-9enoyl, n-C16:1) → 2-Acyl-sn-glycero-3-phosphoethanolamine (n-C16:1) + H+ + Hexadecenoate (n-C16:1)  (periplasm)

55. Phospholipase A1 (phosphatidylethanolamine, n-C18:0) (periplasm) (PLIPA1E180pp), EC 3.1.1.32
   H2O + Phosphatidylethanolamine (dioctadecanoyl, n-C18:0) → 2-Acyl-sn-glycero-3-phosphoethanolamine (n-C18:0) + H+ + Octadecanoate (n-C18:0)  (periplasm)

56. Phospholipase A1 (phosphatidylethanolamine, n-C18:1) (periplasm) (PLIPA1E181pp)
   H2O + Phosphatidylethanolamine (dioctadec-11-enoyl, n-C18:1) → 2-Acyl-sn-glycero-3-phosphoethanolamine (n-C18:1) + H+ + Octadecenoate (n-C18:1)  (periplasm)

57. Phospholipase A1 (phosphatidylglycerol, n-C12:0) (periplasm) (PLIPA1G120pp)
   H2O + Phosphatidylglycerol (didodecanoyl, n-C12:0) → 2-Acyl-sn-glycero-3-phosphoglycerol (n-C12:0) + Dodecanoate (n-C12:0) + H+  (periplasm)

58. Phospholipase A1 (phosphatidylglycerol, n-C14:0) (periplasm) (PLIPA1G140pp)
   H2O + Phosphatidylglycerol (ditetradecanoyl, n-C14:0) → 2-Acyl-sn-glycero-3-phosphoglycerol (n-C14:0) + H+ + Tetradecanoate (n-C14:0)  (periplasm)

59. Phospholipase A1 (phosphatidylglycerol, n-C14:1) (periplasm) (PLIPA1G141pp)
   H2O + Phosphatidylglycerol (ditetradec-7-enoyl, n-C14:1) → 2-Acyl-sn-glycero-3-phosphoglycerol (n-C14:1) + H+ + Tetradecenoate (n-C14:1)  (periplasm)

60. Phospholipase A1 (phosphatidylglycerol, n-C16:1) (periplasm) (PLIPA1G161pp)
   H2O + Phosphatidylglycerol (dihexadec-9-enoyl, n-C16:1) → 2-Acyl-sn-glycero-3-phosphoglycerol (n-C16:1) + H+ + Hexadecenoate (n-C16:1)  (periplasm)

61. Phospholipase A1 (phosphatidylglycerol, n-C18:0) (periplasm) (PLIPA1G180pp)
   H2O + Phosphatidylglycerol (dioctadecanoyl, n-C18:0) → 2-Acyl-sn-glycero-3-phosphoglycerol (n-C18:0) + H+ + Octadecanoate (n-C18:0)  (periplasm)

62. Phospholipase A1 (phosphatidylglycerol, n-C18:1) (periplasm) (PLIPA1G181pp)
   H2O + Phosphatidylglycerol (dioctadec-11-enoyl, n-C18:1) → 2-Acyl-sn-glycero-3-phosphoglycerol (n-C18:1) + H+ + Octadecenoate (n-C18:1)  (periplasm)

63. Phospholipase A2 (phosphatidate, n-C18:1) (periplasm) (PLIPA2A181pp)
   H2O + 1,2-dioctadec-11-enoyl-sn-glycerol 3-phosphate → 1-octadec-11-enoyl-sn-glycerol 3-phosphate + H+ + Octadecenoate (n-C18:1)  (periplasm)

64. Lysophospholipase L1 (2-acylglycerophosphotidate, n-C18:1) (periplasm) (LPLIPAL1A181pp)
   1-octadec-11-enoyl-sn-glycerol 3-phosphate + H2O → Glycerol 3-phosphate + H+ + Octadecenoate (n-C18:1)  (periplasm)

Genes: WP_017178795.1, WP_017178307.1, WP_026048812.1, WP_017177177.1, WP_017178710.1, WP_017177642.1, WP_043508064.1, WP_017177011.1, WP_017177400.1, WP_017178308.1, WP_082181137.1, WP_017178272.1